Organism: Mus musculus
Category: Metabolite Pathway / Metabolic
Propagated by homology from PW024913

## Description
A triglyceride (TG, triacylglycerol, TAG, or triacylglyceride) is an ester derived from glycerol and three fatty acids. Triglycerides are the main constituents of body fat in humans and other animals, as well as vegetable fat. They are also present in the blood to enable the bidirectional transference of adipose fat and blood glucose from the liver, and are a major component of human skin oils. (Wikipedia) De novo biosynthesis of triglycerides is also known as the phosphatidic acid pathway, and it is mainly associated with the liver and adipose tissue. All membrane-localized enzymes are coloured dark green in the image. First, dihydroxyacetone phosphate (or glycerone phosphate) from glycolysis is used by the cytosolic enzyme glycerol-3-phosphate dehydrogenase [NAD(+)] to synthesize sn-glycerol 3-phosphate. Second, the mitochondrial outer membrane enzyme glycerol-3-phosphate acyltransferase esterifies an acyl-group to the sn-1 position of sn-glycerol 3-phosphate to form 1-acyl-sn-glycerol 3-phosphate (lysophosphatidic acid or LPA). The next three steps are localized to the endoplasmic reticulum membrane. The enzyme 1-acyl-sn-glycerol-3-phosphate acyltransferase converts LPA into phosphatidic acid (1,2-diacyl-sn-glycerol 3-phosphate) by esterifying an acyl-group to the sn-2 position of the glycerol backbone. Next, magnesium-dependent phosphatidate phosphatase catalyzes the conversion of phosphatidic acid into diacylglycerol. Last, the enzyme diacylglycerol O-acyltransferase synthesizes triacylglycerol from diacylglycerol and a fatty acyl-CoA.

## Reactions among these elements
1. Dihydroxyacetone phosphate + NADH => Glycerol 3-phosphate + NAD; catalysed by Glycerol-3-phosphate dehydrogenase [NAD(+)], cytoplasmic (Gpd1)
2. Nervonoyl-CoA + Glycerol 3-phosphate => Coenzyme A + LysoPA(24:1(15Z)/0:0); catalysed by Glycerol-3-phosphate acyltransferase (Gpam)
3. LysoPA(24:1(15Z)/0:0) + Osbondoyl-CoA => Coenzyme A + PA(24:1(15Z)/22:5(4Z,7Z,10Z,13Z,16Z)); catalysed by 1-Acyl-sn-glycerol-3-phosphate acyltransferase
4. PA(24:1(15Z)/22:5(4Z,7Z,10Z,13Z,16Z)) + Water => DG(24:1(15Z)/22:5(4Z,7Z,10Z,13Z,16Z)/0:0) + Phosphate; catalysed by Phosphatidate phosphatase
5. DG(24:1(15Z)/22:5(4Z,7Z,10Z,13Z,16Z)/0:0) + Linoleoyl-CoA => TG(24:1(15Z)/22:5(4Z,7Z,10Z,13Z,16Z)/18:2(9Z,12Z)) + Coenzyme A; catalysed by Diacylglycerol O-acyltransferase

## Proteins
Glycerol-3-phosphate dehydrogenase [NAD(+)], cytoplasmic (Gpd1, P13707); Glycerol-3-phosphate dehydrogenase [NAD(+)], cytoplasmic (Gpd1, Q5DTS5); Glycerol-3-phosphate acyltransferase; 1-acyl-sn-glycerol-3-phosphate acyltransferase

## Genes in the diagram
Gpam, Agpat1, Lpin1, Dgat1

## Metabolites
Coenzyme A; DG(24:1(15Z)/22:5(4Z,7Z,10Z,13Z,16Z)/0:0); Dihydroxyacetone phosphate; Glycerol 3-phosphate; Hydrogen Ion; Linoleoyl-CoA; LysoPA(24:1(15Z)/0:0); NAD; NADH; Nervonoyl-CoA; Osbondoyl-CoA; PA(24:1(15Z)/22:5(4Z,7Z,10Z,13Z,16Z)); Phosphate; TG(24:1(15Z)/22:5(4Z,7Z,10Z,13Z,16Z)/18:2(9Z,12Z)); Water

## References
PMID 3027100, PMID 3755721, PMID 3015943, PMID 1721057, PMID 16682971, PMID 16141072, PMID 9299423, PMID 14656967, PMID 15367102, PMID 11792863, PMID 11138012, PMID 9789033

Pathway: De Novo Triacylglycerol Biosynthesis TG(24:1(15Z)/22:5(4Z,7Z,10Z,13Z,16Z)/18:2(9Z,12Z)) (SMP0137371, PW139039)